A KEGG organism pathway
Organism: Burkholderia pseudomallei MSHR346 (Prokaryotes > Bacteria > Betaproteobacteria > Burkholderia)
Derived from the reference map by orthology, which does not show that the pathway is active here.

## Reaction sequence 1
Step 1: D-Fructose 6-phosphate <=> D-Mannose 6-phosphate. D-Mannose 6-phosphate <=> D-Fructose 6-phosphate (R00772, EC 5.3.1.8). Catalysed by mannose-1-phosphate guanylyltransferase / mannose-6-phosphate isomerase: GBP346_A0556, GBP346_A3437, GBP346_B1927.
Step 2: D-Mannose 6-phosphate <=> D-Mannose 1-phosphate (R01818, EC 5.4.2.8). Catalysed by phosphomannomutase / phosphoglucomutase: GBP346_A3263.
Step 3: D-Mannose 1-phosphate => GDP-mannose. GTP + D-Mannose 1-phosphate <=> Diphosphate + GDP-mannose (R00885, EC 2.7.7.13). Catalysed by mannose-1-phosphate guanylyltransferase / mannose-6-phosphate isomerase: GBP346_A0556, GBP346_A3437, GBP346_B1927.

## Reaction sequence 2
Step 1: GDP-mannose => GDP-4-dehydro-6-deoxy-D-mannose. GDP-mannose <=> GDP-4-dehydro-6-deoxy-D-mannose + H2O (R00888, EC 4.2.1.47). Catalysed by GDPmannose 4,6-dehydratase: gmd (GBP346_B1713).
Step 2: GDP-4-dehydro-6-deoxy-D-mannose <=> GDP-6-deoxy-D-mannose. GDP-6-deoxy-D-mannose + NAD+ <=> GDP-4-dehydro-6-deoxy-D-mannose + NADH + H+ (R03397, EC 1.1.1.281). Catalysed by GDP-4-dehydro-6-deoxy-D-mannose reductase: GBP346_A3422. Alternatively: GDP-6-deoxy-D-mannose + NADP+ <=> GDP-4-dehydro-6-deoxy-D-mannose + NADPH + H+ (R03399, EC 1.1.1.281). Catalysed by GDP-4-dehydro-6-deoxy-D-mannose reductase: GBP346_A3422.

## Reaction sequence 3
Step 1: GDP-mannose => GDP-4-dehydro-6-deoxy-D-mannose. Reaction R00888 (gmd), as in step 1 of reaction sequence 2.
Step 2: GDP-4-dehydro-6-deoxy-D-mannose => GDP-6-deoxy-D-talose. GDP-6-deoxy-D-talose + NAD+ <=> GDP-4-dehydro-6-deoxy-D-mannose + NADH + H+ (R03396, EC 1.1.1.135). Catalysed by GDP-6-deoxy-D-talose 4-dehydrogenase: GBP346_B1715. Alternatively: GDP-6-deoxy-D-talose + NADP+ <=> GDP-4-dehydro-6-deoxy-D-mannose + NADPH + H+ (R03398, EC 1.1.1.135). Catalysed by GDP-6-deoxy-D-talose 4-dehydrogenase: GBP346_B1715.

## Further reactions
* D-Fructose => D-Fructose 6-phosphate. ATP + D-Fructose <=> ADP + D-Fructose 6-phosphate (R00760, EC 2.7.1.4). Catalysed by fructokinase: GBP346_A0253, GBP346_A0798.
* D-Fructose 6-phosphate => D-Fructose 1,6-bisphosphate. ATP + D-Fructose 6-phosphate <=> ADP + D-Fructose 1,6-bisphosphate (R00756, EC 2.7.1.11). Catalysed by 6-phosphofructokinase 2: pfkB (GBP346_B2094).
* D-Fructose 1,6-bisphosphate => D-Fructose 6-phosphate. D-Fructose 1,6-bisphosphate + H2O <=> D-Fructose 6-phosphate + Orthophosphate (R00762, EC 3.1.3.11). Catalysed by fructose-1,6-bisphosphatase I: fbp (GBP346_A3128).
* D-Fructose 1,6-bisphosphate <=> D-Glyceraldehyde 3-phosphate. D-Fructose 1,6-bisphosphate <=> Glycerone phosphate + D-Glyceraldehyde 3-phosphate (R01068, EC 4.1.2.13). Catalysed by fructose-bisphosphate aldolase, class II: fba (GBP346_A0763).
* D-Glyceraldehyde 3-phosphate <=> Glycerone phosphate (R01015, EC 5.3.1.1). Catalysed by triosephosphate isomerase (TIM): tpiA (GBP346_A1311).
* D-Fructose 1-phosphate <=> Glycerone phosphate + D-Glyceraldehyde (R02568, EC 4.1.2.13). Catalysed by fructose-bisphosphate aldolase, class II: fba.
* D-Mannose => D-Mannose 6-phosphate. Protein N(pi)-phospho-L-histidine + D-Mannose <=> Protein histidine + D-Mannose 6-phosphate (R02630, EC 2.7.1.191). Catalysed by mannose PTS system EIIA component: GBP346_A0401.
* Fructan => D-Fructose. Fructan(n+1) + H2O <=> D-Fructose + Fructan(n) (R00879, EC 3.2.1.80). Catalysed by fructan beta-fructosidase: GBP346_B0008.
* 2,4-Diketo-3-deoxy-L-fuconate => (S)-Lactate. 2,4-Diketo-3-deoxy-L-fuconate + H2O <=> (S)-Lactate + Pyruvate (R10691, EC 3.7.1.26). Catalysed by 2,4-didehydro-3-deoxy-L-rhamnonate hydrolase: GBP346_B0331, GBP346_B0408, GBP346_B2352.
* D-Sorbitol <=> D-Fructose. D-Sorbitol + NAD+ <=> D-Fructose + NADH + H+ (R00875, EC 1.1.1.-). Catalysed by galactitol 2-dehydrogenase / sorbitol dehydrogenase: GBP346_A0797.
* L-Fuculose 1-phosphate => (S)-Lactaldehyde + Glycerone phosphate. L-Fuculose 1-phosphate <=> Glycerone phosphate + (S)-Lactaldehyde (R02262, EC 4.1.2.17). Catalysed by L-fuculose-phosphate aldolase: GBP346_A0929.
* D-Allose 6-phosphate <=> D-Allulose 6-phosphate (R09030, EC 5.3.1.6). Catalysed by ribose 5-phosphate isomerase B: rpiB (GBP346_B3031).
* L-Fucose => L-Fucono-1,5-lactone. L-Fucose + NAD+ <=> L-Fucono-1,5-lactone + NADH + H+ (R08926, EC 1.1.1.122). Catalysed by D-threo-aldose 1-dehydrogenase: GBP346_B0328.
* L-Fucono-1,5-lactone => L-Fuconate. L-Fucono-1,5-lactone + H2O <=> L-Fuconate (R10689, EC 3.1.1.120). Catalysed by L-fucono-1,5-lactonase: GBP346_B0329, GBP346_B0405.
* 2-Dehydro-3-deoxy-L-fuconate => 2,4-Diketo-3-deoxy-L-fuconate. 2-Dehydro-3-deoxy-L-fuconate + NAD+ <=> 2,4-Diketo-3-deoxy-L-fuconate + NADH + H+ (R10690, EC 1.1.1.434). Catalysed by 2-dehydro-3-deoxy-L-fuconate 4-dehydrogenase: GBP346_B0330, GBP346_B0407.
* beta-L-Fucopyranose => L-Fucono-1,5-lactone. beta-L-Fucopyranose + NADP+ <=> L-Fucono-1,5-lactone + NADPH + H+ (R13105, EC 1.1.1.435). Catalysed by L-fucose dehydrogenase: GBP346_B0409.
* Mannitol <=> D-Fructose. Mannitol + NAD+ <=> D-Fructose + NADH + H+ (R00868, EC 1.1.1.11). Catalysed by D-arabinitol 4-dehydrogenase: GBP346_A0812.

## Other genes on the map
* GBP346_A0254: N-acylglucosamine 2-epimerase [K29027; EC 5.3.1.7]
* GBP346_B0410: conserved hypothetical protein [K29028; EC 5.1.3.29]

Name of this pathway: Fructose and mannose metabolism - Burkholderia pseudomallei MSHR346
KEGG pathway bpr00051
Class: Metabolism > Carbohydrate metabolism

## Modules complete in this genome
* GDP-Man biosynthesis, Fru-6P => GDP-Man (M01000)
* GDP-D-Rha biosynthesis, GDP-Man => GDP-D-Rha (M01018)
* GDP-6-deoxy-Tal biosynthesis, GDP-Man => GDP-6-deoxy-Tal (M01019)
